One subsystem of Streptomyces albus (jmcamza/biotech-strains-gems), a genome-scale metabolic model of Streptomyces albus: 4 reactions and 4 genes.
The model file names no subsystems; reactions are grouped by the subsystem or pathway that their identifiers have in BiGG, VMH, KEGG or MetaCyc, so a group may be only a fragment of its pathway.

1. Glycine C acetyltransferase  irreversible, EC 2.3.1.37
   L-2-Amino-3-oxobutanoate + CoA → Acetyl-CoA + Glycine  (cytosol)
   Genes: WP_040255384.1

2. HSDx, EC 1.1.1.3
   L-Homoserine + NAD+ ⇌ L-Aspartate 4-semialdehyde + H+ + NADH  (cytosol)

3. L-allo-Threonine Aldolase, EC 4.1.2.5
   L-Allo-threonine → Acetaldehyde + Glycine  (cytosol)
   Genes: WP_040246133.1 or WP_078844921.1

4. Threonine aldolase, EC 4.1.2.5
   L-Threonine → Acetaldehyde + Glycine  (cytosol)
   Genes: WP_040246133.1 or WP_052482180.1 or WP_078844921.1

Subsystem: Glycine, serine, alanine, and threonine metabolism